A KEGG organism pathway
Organism: Helicobacter pylori B38 (Prokaryotes > Bacteria > Campylobacterota > Helicobacter)
Projected from a reference pathway through KEGG orthologs, so not all of it need apply to this organism.
Only part of this genome's gene assignments is listed here.

## Genes
- mraY (HELPY_0860): Phospho-N-acetylmuramoyl-pentapeptide-transferase (UDP-MurNAc-pentapeptide phosphotransferase) [K01000; EC 2.7.8.13]
- alr (HELPY_0927): alanine racemase [K01775; EC 5.1.1.1]
- ddlA (HELPY_0629): D-alanine--D-alanine ligase (D-alanylalanine synthetase) (D-Ala-D-Ala ligase) [K01921; EC 6.3.2.4]
- murF (HELPY_0627): UDP-N-acetylmuramoyl-tripeptide--D-alanyl-D-alanine ligase; putative membrane protein [K01929; EC 6.3.2.10]
- murG (HELPY_1129): UDP-N-acetylglucosamine--N-acetylmuramyl-(pentapeptide) pyrophosphoryl-undecaprenol N-acetylglucosamine transferase (Undecaprenyl-PP-MurNAc-pentapeptide-UDPGlcNAc GlcNAc transferase) [K02563; EC 2.4.1.227]

Name of this pathway: Vancomycin resistance - Helicobacter pylori B38
KEGG pathway hpb01502
Class: Human Diseases > Drug resistance: antimicrobial

Vancomycin (VCM) is a glycopeptide antibiotic agent that inhibits the synthesis of peptidolgycan in the production of bacterial cell walls. It is active in most Gram-positive bacteria and acts by binding to the D-Ala-D-Ala C-terminus of pentapeptide, thus blocking the addition of subunits to the peptidoglycan backbone. The resistance to VCM was first described among enterococci in the late 1980s in Europe. Subsequently, vancomycin-resistant enteococci (VRE) have been observed in many countries. The genes encoding resistance are carried on plasmids that can tranfer themselves from cell to cell and on tranponsons that can jump from plamids to the chromosome. Up to now, at least six resistance operon types are characterized, namely VanA, VanB, VanC, VanD, VanE and VanG. The VanA and VanB operons are detected on plasmids or in the chromosome, whereas the rest are found in the chromosome. In addition, Streptomyces, which is non-pathogenic, non-glycopeptide-producing actinomycete, also shows high-level resistance to VCM. In Streptomyces, novel genes (vanK and vanJ) are characterized with no counterparts found in the resistance clusters of pathogenic bacteria. The expression of vancomycin resistance pathway is induced by the VanS-VanR two component system, and D-Ala-D-Lac or D-Ala-D-Ser dipsipeptides are formed in place of D-Ala-D-Ala dipeptide. Thus, VCM cannot bind to pentadepsipeptide[D-Lac] or pentadepsipeptide[D-Ser]. The D-Ala-D-Lac variation shows high levels of resistance to VCM, especially in VanA type, wheras the D-Ala-D-Ser variation shows low levels of resistance. The modified pepidoglycan can interact with cross-linking enzymes (PBPs), thus cell wall is successfully formed.
